One subsystem of Model Exported from COBRA Toolbox (emilpaulitz/PCM), a genome-scale metabolic model of an organism or community that the file does not name: 22 reactions and 24 genes.

1. chlorophyllide-a:NADP+ oxidoreductase, EC 1.3.1.75
   NADPH + Divinyl chlorophyllide a <=> NADP+ + H+, proton + Chlorophyllide a  (chloroplast)
   Genes: GH714_018993

2. Chlorophyllide-a:NADP+ 7,8-oxidoreductase, EC 1.3.1.33
   NADP+ + Chlorophyllide a <=> NADPH + H+, proton + Protochlorophyllide  (chloroplast)
   Genes: GH714_025237 or GH714_025296

3. L-glutamate-semialdehyde: NADP+ oxidoreductase(L-glutamyl-tRNA(Glu)-forming), EC 1.2.1.70
   NADPH + H+, proton + L-Glutamyl-tRNA(Glu) <=> NADP+ + tRNA(Glu) + S-4-Amino-5-oxopentanoate  (chloroplast)
   Genes: GH714_003768 or GH714_009596

4. (S)-4-Amino-5-oxopentanoate 4,5-aminomutase, EC 5.4.3.8
   S-4-Amino-5-oxopentanoate => 5-Aminolevulinate  (chloroplast)
   Genes: GH714_000751

5. porphobilinogen synthase, EC 4.2.1.24
   2 5-Aminolevulinate => 2 H2O, water + H+, proton + Porphobilinogen  (chloroplast)
   Genes: GH714_023473 or GH714_023870

6. uroporphyrinogen I synthetase d0, EC 2.5.1.61
   H2O, water + 4 Porphobilinogen => 4 Ammonia + Hydroxymethylbilane  (chloroplast)

7. URO-synthase_d0, EC 4.2.1.75
   Hydroxymethylbilane <=> H2O, water + Uroporphyrinogen_III  (chloroplast)

8. Mg-protoporphyrin IX magnesio-lyase d0, EC 6.6.1.1
   H2O, water + Adenosine 5-triphosphate + Magnesium_cation + Protoporphyrin <=> Adenosine 5-diphosphate + Orthophosphate + 3 H+, proton + Magnesium_protoporphyrin  (chloroplast)
   Genes: (At1g08520 and lcl_JAAGAX010000008.1_prot_KAF2305209.1_1717 and (lcl_JAAGAX010000016.1_prot_KAF2289405.1_626 or lcl_JAAGAX010000016.1_prot_KAF2289408.1_623)) or (At1g08520 and (lcl_JAAGAX010000016.1_prot_KAF2289405.1_626 or lcl_JAAGAX010000016.1_prot_KAF2289408.1_623) and lcl_JAAGAX010000008.1_prot_KAF2305209.1_1717)

9. chlorophyllide-a:NADP+ 7,8-oxidoreductase, EC 1.3.1.33
   NADP+ + Divinyl chlorophyllide a <=> NADPH + 3 H+, proton + Divinylprotochlorophyllide  (chloroplast)
   Genes: GH714_025237 or GH714_025296

10. chlorophyllide-a:NADP+ oxidoreductase, EC 1.3.1.75
   NADPH + H+, proton + Divinylprotochlorophyllide => NADP+ + Protochlorophyllide  (chloroplast)
   Genes: GH714_018993

11. chlorophyllide-a oxygenase, EC 1.14.13.122
   2 NADPH + 2 O2, oxygen + 2 H+, proton + Chlorophyllide a => 3 H2O, water + 2 NADP+ + Chlorophyllide_b  (chloroplast)

12. Fe(II):oxygen oxidoreductase;, EC 1.16.3.1
   O2, oxygen + 4 H+, proton + 4 Fe2+ <=> 2 H2O, water + 4 Fe3+  (chloroplast)
   Genes: GH714_007814 or GH714_007873 or GH714_018358 or GH714_037335

13. chlorophyll synthase, EC 2.5.1.62
   2 H+, proton + [PR010401] Phytyl_diphosphate + Chlorophyllide_b <=> Diphosphate, Pyrophosphate + [PR010401] Chlorophyll_b  (chloroplast)
   Genes: GH714_017742 or lcl_JAAGAX010000008.1_prot_KAF2306410.1_877

14. chlorophyll synthase, EC 2.5.1.62
   H+, proton + Chlorophyllide a + [PR010401] Phytyl_diphosphate <=> Diphosphate, Pyrophosphate + [PR010401] Chlorophyll_a  (chloroplast)
   Genes: GH714_017742 or lcl_JAAGAX010000008.1_prot_KAF2306410.1_877

15. uroporphyrinogen III decarboxylase d0, EC 4.1.1.37
   4 H+, proton + Uroporphyrinogen_III => 4 CO2, carbon dioxide + Coproporphyrinogen_III  (chloroplast)
   Genes: lcl_JAAGAX010000013.1_prot_KAF2296415.1_110

16. coproporphyrinogen III oxidase d0, EC 1.3.3.3
   O2, oxygen + 2 H+, proton + Coproporphyrinogen_III => 2 H2O, water + 2 CO2, carbon dioxide + Protoporphyrinogen_IX  (chloroplast)

17. protoporphyrinogen-IX:oxygen oxidoreductase, EC 1.3.3.4
   3 O2, oxygen + Protoporphyrinogen_IX => 3 Hydrogen peroxide + Protoporphyrin  (chloroplast)
   Genes: GH714_022103

18. magnesium-protoporphyrin IX monomethyl ester (oxidative) cyclase, EC 1.14.13.81
   NADPH + O2, oxygen + H+, proton + Magnesium protoporphyrin monomethyl ester => H2O, water + NADP+ + 13(1)-Hydroxy-magnesium-protoporphyrin IX 13-monomethyl ester  (chloroplast)
   Genes: GH714_003762 or lcl_JAAGAX010000008.1_prot_KAF2305329.1_1461

19. magnesium-protoporphyrin IX monomethyl ester (oxidative) cyclase, EC 1.14.13.81
   NADPH + O2, oxygen + H+, proton + 13(1)-Hydroxy-magnesium-protoporphyrin IX 13-monomethyl ester => 2 H2O, water + NADP+ + 13(1)-Oxo-magnesium-protoporphyrin IX 13-monomethyl ester  (chloroplast)
   Genes: GH714_003762 or lcl_JAAGAX010000008.1_prot_KAF2305329.1_1461

20. magnesium-protoporphyrin IX monomethyl ester (oxidative) cyclase, EC 1.14.13.81
   NADPH + O2, oxygen + 13(1)-Oxo-magnesium-protoporphyrin IX 13-monomethyl ester => 2 H2O, water + NADP+ + Divinylprotochlorophyllide  (chloroplast)
   Genes: GH714_003762 or lcl_JAAGAX010000008.1_prot_KAF2305329.1_1461

21. S-adenosyl-L-methionine:magnesium-protoporphyrin-IX O-methyltransferase, EC 2.1.1.11
   S-Adenosylmethionine + Magnesium_protoporphyrin <=> Adenosylhomocysteine + Magnesium protoporphyrin monomethyl ester  (chloroplast)
   Genes: GH714_040496

22. glutamate-tRNA synthetase, EC 6.1.1.17
   Adenosine 5-triphosphate + Glutamate + tRNA(Glu) => Diphosphate, Pyrophosphate + Adenosine 5-monophosphate + L-Glutamyl-tRNA(Glu)  (chloroplast)
   Genes: lcl_JAAGAX010000015.1_prot_KAF2290714.1_1842

Genes: GH714_000751, GH714_022103, GH714_025237, GH714_025296, GH714_003768, GH714_009596, GH714_040496, GH714_018993, lcl_JAAGAX010000015.1_prot_KAF2290714.1_1842, GH714_023473, GH714_023870, lcl_JAAGAX010000013.1_prot_KAF2296415.1_110, At1g08520, lcl_JAAGAX010000008.1_prot_KAF2305209.1_1717, lcl_JAAGAX010000016.1_prot_KAF2289405.1_626, lcl_JAAGAX010000016.1_prot_KAF2289408.1_623, GH714_003762, lcl_JAAGAX010000008.1_prot_KAF2305329.1_1461, GH714_017742, lcl_JAAGAX010000008.1_prot_KAF2306410.1_877, GH714_007814, GH714_007873, GH714_018358, GH714_037335

Subsystem: porphyrin and chlorophyll metabolism